# Dioxin degradation - Mycobacterium avium subsp. paratuberculosis K-10
KEGG pathway mpa00621
Organism: Mycobacterium avium subsp. paratuberculosis K-10 (Prokaryotes > Bacteria > Actinomycetota > Mycobacterium)
Derived from the reference map by orthology, which does not show that the pathway is active here.
Class: Metabolism > Xenobiotics biodegradation and metabolism

Reactions:
- 2-Hydroxy-2,4-pentadienoate => 4-Hydroxy-2-oxopentanoate. 2-Hydroxy-2,4-pentadienoate + H2O <=> 4-Hydroxy-2-oxopentanoate (R02601, EC 4.2.1.80). Catalysed by 2-keto-4-pentenoate hydratase: MAP_0531.
- 4-Hydroxy-2-oxopentanoate => Pyruvate + Acetaldehyde. Acetaldehyde + Pyruvate <=> 4-Hydroxy-2-oxopentanoate (R00750, EC 4.1.3.39). Catalysed by 4-hydroxy 2-oxovalerate aldolase: MAP_0533.
- Acetaldehyde => Acetyl-CoA. Acetaldehyde + CoA + NAD+ <=> Acetyl-CoA + NADH + H+ (R00228, EC 1.2.1.10). Catalysed by acetaldehyde dehydrogenase: MAP_0532.
